One subsystem of blankName (saracardoso/Metabolic_Models), a genome-scale metabolic model of Homo sapiens: 8 reactions and 9 genes.

1. MAR03356, EC 1.3.3.6
   (13Z)-eicosenoyl-CoA + O2 => H2O2 + trans,cis-2,13-eicosadienoyl-CoA  (peroxisome)
   Genes: ACOX3 or ACOX1

2. MAR03357, EC 4.2.1.17
   H2O + trans,cis-2,13-eicosadienoyl-CoA => 3(S)-hydroxy-13-cis-eicosenoyl-CoA  (peroxisome)
   Genes: HADHA and EHHADH and ECI1 and ECI2

3. MAR03358, EC 1.1.1.35, 1.1.1.211
   3(S)-hydroxy-13-cis-eicosenoyl-CoA + NAD+ => 3-oxo-13-cis-eicosenoyl-CoA + H+ + NADH  (peroxisome)
   Genes: ACAA1 and EHHADH and HSD17B4

4. MAR03359, EC 2.3.1.16
   3-oxo-13-cis-eicosenoyl-CoA + CoA => acetyl-CoA + cis-vaccenoyl-CoA  (peroxisome)
   Genes: ACAA1 and MYO5B

5. MAR03360, EC 1.3.3.6
   cis-vaccenoyl-CoA + O2 => H2O2 + trans,cis-octadeca-2,11-dienoyl-CoA  (peroxisome)
   Genes: ACOX3 or ACOX1

6. MAR03361, EC 4.2.1.17
   H2O + trans,cis-octadeca-2,11-dienoyl-CoA => (S)-3-hydroxy-11-cis-octadecenoyl-CoA  (peroxisome)
   Genes: HADHA and EHHADH and ECI1 and ECI2

7. MAR03362, EC 1.1.1.35, 1.1.1.211
   (S)-3-hydroxy-11-cis-octadecenoyl-CoA + NAD+ => 3-oxo-11-cis-octadecenoyl-CoA + H+ + NADH  (peroxisome)
   Genes: ACAA1 and EHHADH and HSD17B4

8. MAR03363, EC 2.3.1.16
   3-oxo-11-cis-octadecenoyl-CoA + CoA => acetyl-CoA + palmitoleoyl-CoA  (peroxisome)
   Genes: ACAA1 and MYO5B

Genes: ACOX3, ACOX1, HADHA, EHHADH, ECI1, ECI2, ACAA1, HSD17B4, MYO5B

Subsystem: Beta oxidation of unsaturated fatty acids (n-7) (peroxisomal)